Pathway: C5-Branched dibasic acid metabolism - Staphylococcus aureus subsp. aureus Z172 (MRSA/VISA)
KEGG pathway sauz00660
Organism: Staphylococcus aureus subsp. aureus Z172 (MRSA/VISA) (Prokaryotes > Bacteria > Bacilli > Staphylococcus)
Projected from a reference pathway through KEGG orthologs, so not all of it need apply to this organism.
Class: Metabolism > Carbohydrate metabolism

Isoleucine biosynthesis, pyruvate => 2-oxobutanoate (module M00535, partly present):
Step 1: Pyruvate => (R)-2-Methylmalate. Reaction R07399. No gene is listed for this step.
Step 2: (R)-2-Methylmalate <=> 2-Methylmaleate. (R)-2-Methylmalate <=> 2-Methylmaleate + H2O (R03896, EC 4.2.1.35). Catalysed by 3-isopropylmalate/(R)-2-methylmalate dehydratase large subunit: leuC (SAZ172_2164); 3-isopropylmalate/(R)-2-methylmalate dehydratase small subunit: leuD (SAZ172_2165).
Step 3: 2-Methylmaleate <=> D-erythro-3-Methylmalate. 2-Methylmaleate + H2O <=> D-erythro-3-Methylmalate (R03898, EC 4.2.1.35). Catalysed by 3-isopropylmalate/(R)-2-methylmalate dehydratase large subunit: leuC; 3-isopropylmalate/(R)-2-methylmalate dehydratase small subunit: leuD.
Step 4: D-erythro-3-Methylmalate <=> 2-Oxobutanoate. 2-Oxobutanoate + CO2 + NADH + H+ <=> D-erythro-3-Methylmalate + NAD+ (R00994, EC 1.1.1.85). Catalysed by 3-isopropylmalate dehydrogenase: leuB (SAZ172_2163).

Further reactions:
- Pyruvate => (S)-2-Acetolactate. (S)-2-Acetolactate + CO2 <=> 2 Pyruvate (R00226, EC 2.2.1.6). Catalysed by acetolactate synthase I/II/III large subunit: ilvB (SAZ172_2159), SAZ172_2310; acetolactate synthase I/III small subunit: SAZ172_2160.
- (S)-2-Acetolactate => (R)-Acetoin. (S)-2-Acetolactate <=> (R)-Acetoin + CO2 (R02948, EC 4.1.1.5). Catalysed by acetolactate decarboxylase: SAZ172_2309, SAZ172_2719.
- Itaconate <=> Itaconyl-CoA. ATP + Itaconate + CoA <=> ADP + Orthophosphate + Itaconyl-CoA (R02404, EC 6.2.1.5). Catalysed by succinyl-CoA synthetase alpha subunit: SAZ172_1250; succinyl-CoA synthetase beta subunit: SAZ172_1249.
